Cardiolipin Biosynthesis CL(i-12:0/a-13:0/i-13:0/i-15:0)[rac] (SMP0408329)

Organism: Mus musculus
Category: Metabolite Pathway / Metabolic

Description
Cardiolipin (CL) is an important component of the inner mitochondrial membrane where it constitutes about 20% of the total lipid composition. It is essential for the optimal function of numerous enzymes that are involved in mitochondrial energy metabolism (Wikipedia). Cardiolipin biosynthesis occurs mainly in the mitochondria, but there also exists an alternative synthesis route for CDP-diacylglycerol that takes place in the endoplasmic reticulum. This second route may supplement this pathway. All membrane-localized enzymes are coloured dark green in the image. First, dihydroxyacetone phosphate (or glycerone phosphate) from glycolysis is used by the cytosolic enzyme glycerol-3-phosphate dehydrogenase [NAD(+)] to synthesize sn-glycerol 3-phosphate. Second, the mitochondrial outer membrane enzyme glycerol-3-phosphate acyltransferase esterifies an acyl-group to the sn-1 position of sn-glycerol 3-phosphate to form 1-acyl-sn-glycerol 3-phosphate (lysophosphatidic acid or LPA). Third, the enzyme 1-acyl-sn-glycerol-3-phosphate acyltransferase converts LPA into phosphatidic acid (PA or 1,2-diacyl-sn-glycerol 3-phosphate) by esterifying an acyl-group to the sn-2 position of the glycerol backbone. PA is then transferred to the inner mitochondrial membrane to continue cardiolipin synthesis. Fourth, magnesium-dependent phosphatidate cytidylyltransferase catalyzes the conversion of PA into CDP-diacylglycerol. Fifth, CDP-diacylglycerol--glycerol-3-phosphate 3-phosphatidyltransferase synthesizes phosphatidylglycerophosphate (PGP). Sixth, phosphatidylglycerophosphatase and protein-tyrosine phosphatase dephosphorylates PGP to form phosphatidylglycerol (PG). Last, cardiolipin synthase catalyzes the synthesis of cardiolipin by transferring a phosphatidyl group from a second CDP-diacylglycerol to PG. It requires a divalent metal cation cofactor.

Reactions among these elements
1. Dihydroxyacetone phosphate + NADH => Glycerol 3-phosphate + NAD; catalysed by Glycerol-3-phosphate dehydrogenase [NAD(+)], cytoplasmic (Gpd1)
2. Isododecanoyl-CoA + Glycerol 3-phosphate => Coenzyme A + LysoPA(i-12:0/0:0); catalysed by Glycerol-3-phosphate acyltransferase
3. LysoPA(i-12:0/0:0) + Anteisotridecanoyl-CoA => PA(i-12:0/a-13:0) + Coenzyme A; catalysed by 1-Acyl-sn-glycerol-3-phosphate acyltransferase epsilon
4. Cytidine triphosphate + PA(i-12:0/a-13:0) => Pyrophosphate + CDP-DG(i-12:0/a-13:0); catalysed by Phosphatidate cytidylyltransferase 2
5. CDP-DG(i-12:0/a-13:0) + Glycerol 3-phosphate => PGP(i-12:0/a-13:0) + Cytidine monophosphate; catalysed by CDP-diacylglycerol--glycerol-3-phosphate 3-phosphatidyltransferase, mitochondrial

Proteins
Glycerol-3-phosphate dehydrogenase [NAD(+)], cytoplasmic (Gpd1, P13707); Glycerol-3-phosphate dehydrogenase [NAD(+)], cytoplasmic (Gpd1, Q5DTS5); 1-Acyl-sn-glycerol-3-phosphate acyltransferase epsilon (Agpat5, Q9D1E8); 1-acyl-sn-glycerol-3-phosphate acyltransferase epsilon (Agpat5, Q8CGN6); Phosphatidate cytidylyltransferase 2 (Cds2, Q99L43); Phosphatidate cytidylyltransferase 2 (Cds2, Q6NSU1); CDP-diacylglycerol--glycerol-3-phosphate 3-phosphatidyltransferase, mitochondrial (Pgs1, Q8BHF7); CDP-diacylglycerol--glycerol-3-phosphate 3-phosphatidyltransferase, mitochondrial (Pgs1, Q8R4R7); Phosphatidylglycerophosphatase and protein-tyrosine phosphatase 1 (Ptpmt1, Q66GT5); Phosphatidylglycerophosphatase and protein-tyrosine phosphatase 1 (Ptpmt1, Q9D622); Glycerol-3-phosphate acyltransferase; Cardiolipin synthase

Genes in the diagram
Gpam, Crls1

Metabolites
Anteisotridecanoyl-CoA; CDP-DG(i-12:0/a-13:0); CDP-DG(i-13:0/i-15:0); Coenzyme A; Cytidine monophosphate; Cytidine triphosphate; Dihydroxyacetone phosphate; Glycerol 3-phosphate; Hydrogen Ion; Isododecanoyl-CoA; LysoPA(i-12:0/0:0); NAD; NADH; PA(i-12:0/a-13:0); PG(16:0/16:0); PGP(i-12:0/a-13:0); Phosphate; Pyrophosphate; Water

References
PMID 3027100, PMID 3755721, PMID 3015943, PMID 1721057, PMID 16682971, PMID 16141072